One subsystem of AGORA2 Salmonella enterica subsp enterica serovar Enteritidis str 62 1976, a genome-scale metabolic model of Salmonella enterica subsp enterica serovar Enteritidis str 62 1976, version 2.01: 206 reactions and 101 genes.

1. Demand for ATP, Cytosolic
   ATP + H2O => ADP + H+ + phosphate  (cytosol)
   MetaNetX MNXR892

2. DNA replication
   => DNA replication  (cytosol)
   Genes: SEEE1976_RS41460 and unknown gene and SEEE1976_RS36910 and SEEE1976_RS25380 and unknown gene and SEEE1976_RS44300 and SEEE1976_RS27850 and unknown gene and SEEE1976_RS28450 and unknown genes and SEEE1976_RS36735 and SEEE1976_RS25370 and SEEE1976_RS26325 and SEEE1976_RS26875 and SEEE1976_RS36770 and unknown genes and SEEE1976_RS45885 and unknown gene and SEEE1976_RS31025 and SEEE1976_RS25385 and SEEE1976_RS37160

3. Protein biosynthesis
   => Protein biosynthesis  (cytosol)
   Genes: SEEE1976_RS36060 and SEEE1976_RS32650 and SEEE1976_RS39560 and SEEE1976_RS43830 and SEEE1976_RS38955 and SEEE1976_RS43820 and SEEE1976_RS44290 and SEEE1976_RS43805 and SEEE1976_RS31710 and SEEE1976_RS30975 and SEEE1976_RS43815 and SEEE1976_RS31715 and unknown gene and SEEE1976_RS39680 and SEEE1976_RS43835 and SEEE1976_RS40505 and SEEE1976_RS40815 and SEEE1976_RS32855 and SEEE1976_RS43770 and (SEEE1976_RS0123115 or SEEE1976_RS45130) and SEEE1976_RS43795 and SEEE1976_RS43810 and SEEE1976_RS43725 and SEEE1976_RS43750 and SEEE1976_RS40810 and unknown gene and SEEE1976_RS42725 and SEEE1976_RS39555 and SEEE1976_RS43825 and SEEE1976_RS32645 and SEEE1976_RS39565 and SEEE1976_RS43670 and SEEE1976_RS31695 and SEEE1976_RS0122925 and SEEE1976_RS39665 and SEEE1976_RS43740 and SEEE1976_RS34985 and unknown gene and SEEE1976_RS38960 and SEEE1976_RS27610 and SEEE1976_RS43790 and SEEE1976_RS43765 and SEEE1976_RS32240 and SEEE1976_RS32540 and SEEE1976_RS34110 and SEEE1976_RS43840 and SEEE1976_RS33290 and SEEE1976_RS36905 and SEEE1976_RS42740 and unknown gene and SEEE1976_RS43705 and SEEE1976_RS43785 and SEEE1976_RS24925 and SEEE1976_RS43775 and SEEE1976_RS28525 and SEEE1976_RS30270 and SEEE1976_RS42430 and SEEE1976_RS43760 and SEEE1976_RS31700 and SEEE1976_RS43755 and SEEE1976_RS42645 and (SEEE1976_RS38085 or SEEE1976_RS40335) and SEEE1976_RS43715 and SEEE1976_RS31705 and SEEE1976_RS43745 and (SEEE1976_RS45125 or SEEE1976_RS43730) and SEEE1976_RS43780 and SEEE1976_RS42255 and SEEE1976_RS28425 and SEEE1976_RS43720 and SEEE1976_RS34070 and SEEE1976_RS40825 and SEEE1976_RS32850 and SEEE1976_RS24930 and SEEE1976_RS42640 and SEEE1976_RS44800 and SEEE1976_RS43800

4. RNA transcription
   => RNA transcription  (cytosol)
   Genes: SEEE1976_RS32560 and SEEE1976_RS24235 and unknown genes and SEEE1976_RS36915 and SEEE1976_RS43710 and unknown gene and SEEE1976_RS25390 and SEEE1976_RS27405 and SEEE1976_RS42730 and SEEE1976_RS39545 and SEEE1976_RS36880 and SEEE1976_RS39550

Boundary reactions, cytosol, leaves the system: 4-Hydroxy-benzyl alcohol; 5-deoxyribose; 5-Methylthio-D-ribose; S-Adenosyl-4-methylthio-2-oxobutanoate; Hydroquinone; Sodium; Biotin; 5-Deoxyadenosine; [ThiS protein].

Boundary reactions, cytosol, both ways: 4,5-dihydroxy-2,3-pentanedione; Produced biomass; 5,6-Dimethylbenzimidazole; Sulfur; Thiocarboxy-[ThiS protein].

Boundary reactions, extracellular space, both ways: (S)-propane-1,2-diol; 1,5-Diaminopentane; 2-Dehydro-3-deoxy-D-gluconate; 2-Demethylmenaquinone 8; (3,4-dihydroxyphenyl)acetate; L-dopa; 3-Hydroxyphenylacetate; 4-Aminobutanoate; 5-Aminosalicylic Acid (Mesalamine); 5-Fluorouracil; 7-Aminoclonazepam; Acetate; N-Acetyl-5-Aminosalicylic Acid; Acetaldehyde; N-acetyl-D-glucosamine; N-Acetylisoniazid; N-acetylneuraminate; Adenine; Adenosylcobalamin; 2-Oxoglutarate; D-alanine; L-alanine; L-alanyl-L-aspartate; L-alanyl-L-glutamine; L-alanyl-L-glutamate; L-alanylglycine; L-alanyl-L-histidine; L-alanyl-L-leucine; L-alanyl-L-threonine; Allantoin; 7-Amino Nitrozepam; L-arabinose; Arbutin; L-arginine; L-aspartate; (R)-3-hydroxybutyrate; benzoate; Benzamide; calcium(2+); Cob(I)alamin; Cob(II)alamin; Cadmium; L-cysteinylglycine; Chloramphenicol; Citrate; Chloride; Carbon dioxide; Co2+; L-Carnitine; cytosine; crotonobetaine; Cu2+; L-cysteine; Clonazepam; Gemcitabine; 2,2-Difluorodeoxyuridine; Dimethyl sulfide; Dimethyl sulfoxide; Dopamine; 2-deoxy-D-ribose; Ethanolamine; Ethanol; 5-Fluorocytosine; Fe2+; Fe3+; Ferrichrome; Formate; D-Fructose; L-Fucose 1-phosphate; L-fucose; Fumarate; D-Glucose 6-phosphate; D-Galactose; D-Galactarate; D-Galactonate; galactitol; D-Galacturonate; D-Glucosamine; gamma-butyrobetaine; glycolaldehyde; D-glucose; D-gluconate; D-glucarate(2-); D-glucuronate; L-glutamine; L-glutamate; Glycine; Glycyl-L-asparagine; Glycyl-L-aspartate; glycine betaine; Glycerol; Glycerol 3-phosphate; Gly-Cys; Glycyl-L-glutamine; Glycyl-L-glutamate; Glycylleucine; Glycyl-L-methionine; Glycylphenylalanine; Glycylproline; Glycyl-L-tyrosine; proton; Water; Hydrogen sulfide; Hexadecanoate (n-C16:0); Hg2+; L-histidine; Hypoxanthine; L-Idonate; L-isoleucine; Isoniazid; potassium; D-lactate; L-lactate; L-leucine; L-lysine; L-malate; Maltose; Maltohexaose; maltotriose; D-Mannose; D-Mannose 6-phosphate; mannotriose (beta-1,4); Melibiose; methanol; D-Methionine; L-methionine; L-methionyl-L-alanine; L-methionine-R-sulfoxide; L-Methionine Sulfoxide; magnesium; Mn2+; D-Mannitol; Menaquinone 8; Sodium; Nitrosochloramphenicol; Ammonium; nickel; NMN; Nitrite; Nitrate; Nitrazepam, Benzalin, Neozepam; O2; Oxaloacetate; octadecanoate (n-C18:0); Ornithine; oxalate(2-); Lead; p-Cresol; L-phenylalanine; Protoheme.

Boundary reactions, extracellular space, both ways: hydrogenphosphate; Pimelate; (R)-Pantothenate; Propionate; Diphosphate; Phenylpropanoate; L-proline; Putrescine; Pyruvate; D-ribose; Riboflavin; L-Rhamnose; Salicin; D-glucitol; selenate; selenite; D-serine; L-serine; Siroheme; sulfate; Spermidine; Succinate; Sucrose; Thiamin; L-threonine; trimethylamine; Trimethylamine N-oxide; Trehalose; L-tryptophan; thiosulfate(2-); tetradecanoate (n-C14:0); L-tyrosine; uracil; L-valine; Xanthine; xanthosine; aldehydo-D-xylose; Zinc.

Subsystem: Exchange/demand reaction